Vitamin B12 metabolism in Escherichia coli H730
Subsystem of AGORA2 Escherichia coli H730, a genome-scale metabolic model of Escherichia coli H730, version 2.01. It holds 21 reactions and 14 genes.

reaction | equation | compartment | EC | gene rule | PMID
ADCOBASr: adenosylcobinamide amidohydrolase | adenosyl-cobyric acid + 1-Aminopropan-2-ol <-> Adenosyl cobinamide + H2O | cytosol | 3.5.1.90 | WP_001300506.1 | -
ADOCBIK: Adenosyl cobinamide kinase | Adenosyl cobinamide + ATP -> Adenosyl cobinamide phosphate + ADP + H+ | cytosol | 2.7.1.156 | ESSG_RS14975 or (WP_000951855.1 or ESSG_RS21930) | -
ACBIPGT: Adenosyl cobinamide phosphate guanyltransferase | Adenosyl cobinamide phosphate + GTP + H+ -> Adenosine-GDP-cobinamide + Diphosphate | cytosol | 2.7.1.156 | 656413.3.1899_35.peg | -
ADOCBLS: Adenosylcobalamin 5-phosphate synthase | Adenosine-GDP-cobinamide + N1-(alpha-D-ribosyl)-5,6-dimethylbenzimidazole -> Adenosylcobalamin + GMP + H+ | cytosol | 3.1.3.73 | 656413.3.1900_37.peg | -
CBLAT: cob(I)alamin adenosyltransferase | ATP + Cob(I)alamin + H+ <-> Adenosylcobalamin + triphosphate(5-) | cytosol | 2.5.1.17 | - | -
CBIAT: Cobinamide adenyltransferase | ATP + Cobinamide + H+ <-> Adenosyl cobinamide + triphosphate(5-) | cytosol | 2.5.1.17 | ESSG_RS01060 | -
ADOCBIK2: Adenosyl cobinamide kinase (GTP) | Adenosyl cobinamide + GTP -> Adenosyl cobinamide phosphate + GDP + H+ | cytosol | 2.7.1.156 | ESSG_RS14975 or (ESSG_RS21930 or WP_000951855.1) | -
ADCPS1: adenosylcobinamide-phosphate synthase | adenosyl-cobyric acid + 1-Aminopropan-2-ol + ATP -> Adenosyl cobinamide + ADP + H+ + phosphate | cytosol | 6.3.1.10 | 656413.3.1575.peg | -
ADCPS2: adenosylcobinamide-phosphate synthase | adenosyl-cobyric acid + D-1-Aminopropan-2-ol O-phosphate + ATP -> Adenosyl cobinamide phosphate + ADP + H+ + phosphate | cytosol | 6.3.1.10 | 656413.3.1575.peg | -
CPC4MT: precorrin-4 C11-methyltransferase | S-Adenosyl-L-methionine + cobalt-precorrin 4 -> S-Adenosyl-L-homocysteine + cobalt-precorrin 5 + H+ | cytosol | 2.1.1.133 | - | -
P1CM: S adenosyl L methionine precorrin 1 C methyltransferase | S-Adenosyl-L-methionine + Precorrin 1 <-> S-Adenosyl-L-homocysteine + dihydrosirohydrochlorin | cytosol | - | ESSG_RS12575 | -
UPP3MT3: S adenosyl L methionine uroporphyrinogen III C methyltransferase | S-Adenosyl-L-methionine + Uroporphyrinogen III <-> S-Adenosyl-L-homocysteine + H+ + Precorrin 1 | cytosol | - | ESSG_RS12575 | -
SHCHD2: sirohydrochlorin dehydrogenase (NAD) | dihydrosirohydrochlorin + NAD+ -> H+ + NADH + sirohydrochlorin | cytosol | 1.3.1.76, 2.1.1.107 | 656413.3.2395_1.peg or 656413.3.2395_1.peg | -
SHCHF: sirohydrochlorin ferrochelatase | Fe2+ + sirohydrochlorin -> 3 H+ + Siroheme | cytosol | 2.1.1.107, 1.3.1.76, 4.99.1.4 | ESSG_RS12575 | -
CPC5MT: precorrin-5 C1-methyltransferase | S-Adenosyl-L-methionine + cobalt-precorrin 5 + H2O -> Acetaldehyde + S-Adenosyl-L-homocysteine + cobalt-precorrin 6 + H+ | cytosol | 2.1.1.- | - | -
CPPPGO2: Oxygen Independent coproporphyrinogen-III oxidase | 2 S-Adenosyl-L-methionine + Coproporphyrinogen III -> 2 CO2 + 2 5-Deoxyadenosine + 2 L-methionine + Protoporphyrinogen IX | cytosol | 1.3.99.22 | ESSG_RS10060 | -
PPPGO3: protoporphyrinogen oxidase (anaerobic) | 3 Fumarate + Protoporphyrinogen IX -> Protoporphyrin + 3 Succinate | cytosol | 1.3.3.4 | ESSG_RS10115 | -
CYRDAR: cob(II)yrinic acid a,c-diamide reductase | 2 Cob(II)yrinate a,c diamide + NADH -> 2 Cob(I)yrinate a,c diamide + H+ + NAD+ | cytosol | 1.16.8.1 | - | -
CYRDAAT: cob(I)yrinic acid a,c-diamide adenosyltransferase | ATP + Cob(I)yrinate a,c diamide + H+ -> Adenosyl cobyrinate diamide + triphosphate(5-) | cytosol | 2.5.1.17 | 656413.3.4825_31.peg | -
LTHRK: L threonine kinase | ATP + L-threonine -> ADP + H+ + L-Threonine O-3-phosphate | cytosol | 2.7.1.177 | - | -
RZ5PP: alpha-ribazole 5-phosphate phosphatase | N1-(5-Phospho-alpha-D-ribosyl)-5,6-dimethylbenzimidazole + H2O -> phosphate + N1-(alpha-D-ribosyl)-5,6-dimethylbenzimidazole | cytosol | 3.1.3.- | ESSG_RS19280 | -